Benzoate degradation in Levilactobacillus brevis
Subsystem of Lactobacillus brevis strain 15f (Tjmoutinho/Lactobacillus), a genome-scale metabolic model of Levilactobacillus brevis. It holds 4 reactions and 4 genes.
The model file names no subsystems; reactions are grouped by the subsystem or pathway that their identifiers have in BiGG, VMH, KEGG or MetaCyc, so a group may be only a fragment of its pathway.

1. (S)-3-Hydroxybutanoyl-CoA:NADP+ oxidoreductase, EC 1.1.1.157
   NADP + (S)-3-Hydroxybutyryl-CoA <=> NADPH + H+ + Acetoacetyl-CoA  (cytosol)
   Genes: 1580__SBML_DOT9SBML_DOT__peg_._552 or 1580__SBML_DOT9SBML_DOT__peg_._552

2. 4-Carboxymuconolactone carboxy-lyase, EC 4.1.1.44
   H+ + 4-Carboxymuconolactone => CO2 + 3-oxoadipate-enol-lactone  (cytosol)
   Genes: 1580__SBML_DOT9SBML_DOT__peg_._1012 or 1580__SBML_DOT9SBML_DOT__peg_._1013

3. 4-oxalocrotonate tautomerase, EC 5.3.2.-, 5.3.2.6
   2-Hydroxymuconate => 4-Oxalocrotonate  (cytosol)
   Genes: 1580__SBML_DOT9SBML_DOT__peg_._2101

4. 4-hydroxybenzoate,NADPH:oxygen oxidoreductase (1-hydroxylating, decarboxylating), EC 1.14.13.64
   H2O + NADP + CO2 + Quinol => NADPH + O2 + 2 H+ + 4-Hydroxybenzoate  (cytosol)

Genes: 1580__SBML_DOT9SBML_DOT__peg_._552, 1580__SBML_DOT9SBML_DOT__peg_._1012, 1580__SBML_DOT9SBML_DOT__peg_._1013, 1580__SBML_DOT9SBML_DOT__peg_._2101